One subsystem of filtered-Reactions.tbl (DriesClose/Validation-PaRMMoSaHN), a genome-scale metabolic model of an organism or community that the file does not name: 6 reactions and 5 genes.

- H2O + PPi => 2 Phosphate + H+ in the cytosol. diphosphate phosphohydrolase (EC 3.6.1.1), encoded by EABAIN_09875.
- H2O + Triphosphate => PPi + Phosphate + H+ in the cytosol. Triphosphate phosphohydrolase (EC 3.6.1.1), encoded by EABAIN_09875.
- PRPP + Adenine => PPi + H+ + AMP in the cytosol. AMP:diphosphate phospho-D-ribosyltransferase (EC 2.4.2.7), encoded by EABAIN_00100 or EABAIN_03250 or EABAIN_07840.
- PRPP + Guanine => PPi + H+ + GMP in the cytosol. GMP:diphosphate 5-phospho-alpha-D-ribosyltransferase (EC 2.4.2.7), encoded by EABAIN_00100 or EABAIN_03250 or EABAIN_06105 or EABAIN_07840.
- PRPP + 5-Amino-4-imidazolecarboxyamide => PPi + H+ + AICAR in the cytosol. 1-(5'-Phosphoribosyl)-5-amino-4-imidazolecarboxamide:pyrophosphate phosphoribosyltransferase (EC 2.4.2.7), encoded by EABAIN_03250.
- PPi + H+ + AICAR <=> PRPP + C04051 in the cytosol. adenine phosphoribosyltransferase (EC 2.4.2.7), encoded by EABAIN_03250.

Subsystem: (aminomethyl)phosphonate degradation